SRR9220579.asm1 (Gibbons-Lab/2021_microbiome_course_data): Glutamate metabolism
Organism: an organism or community that the file does not name
9 reactions and 22 genes.
The model file names no subsystems; reactions are grouped by the subsystem or pathway that their identifiers have in BiGG, VMH, KEGG or MetaCyc, so a group may be only a fragment of its pathway.

- L-Glutamine + H2O -> L-Glutamate + Ammonium in the periplasm. Glutaminase (EC 1.4.1.13, 1.4.7.1, 3.5.1.2, 3.5.1.38, 4.3.3.6, 6.3.4.2, 6.3.5.2, 6.3.5.4, 6.3.5.5), encoded by k141_1153_11 or k141_697_62. Rhea 15889, 15890; KEGG R00256; MetaNetX MNXR100030.
- N-Acetyl-D-glucosamine 1-phosphate + H+ + UTP <-> Diphosphate + UDP-N-acetyl-D-galactosamine in the cytosol. UDP N acetylglucosamine diphosphorylase (EC 2.7.7.23), encoded by k141_1492_17. MetaNetX MNXR105047.
- ATP + L-Glutamate + Ammonium -> ADP + L-Glutamine + H+ + Phosphate in the cytosol. Glutamine synthetase (EC 6.3.1.2), encoded by k141_1551_29 or k141_97_39. Rhea 16169, 16170; KEGG R00253; MetaNetX MNXR100024.
- L-Glutamine + H2O -> L-Glutamate + Ammonium in the cytosol. Glutaminase (EC 1.4.1.13, 1.4.7.1, 3.5.1.2, 3.5.1.38, 4.3.3.6, 6.3.4.2, 6.3.5.2, 6.3.5.4, 6.3.5.5), encoded by k141_1071_1 or k141_1153_11 or k141_1623_6 or k141_1634_9 or k141_1674_32 or k141_1715_78 or k141_1715_79 or k141_394_2 or k141_697_18. Rhea 15889, 15890; KEGG R00256; MetaNetX MNXR100030.
- L-Glutamate + H+ -> 4-Aminobutanoate + CO2 in the cytosol. Glutamate Decarboxylase (EC 4.1.1.15), encoded by k141_1022_1 or k141_741_14. Rhea 17785, 17786; KEGG R00261; MetaNetX MNXR95942.
- L-Glutamate + H2O + NAD+ <-> 2-Oxoglutarate + H+ + NADH + Ammonium in the cytosol. Glutamate dehydrogenase  NAD (EC 1.4.1.2, 1.4.1.3, 1.4.1.4), encoded by k141_697_67 or k141_815_3. Rhea 15133, 15134; KEGG R00243; MetaNetX MNXR100085.
- L-Glutamate + H2O + NADP+ <-> 2-Oxoglutarate + H+ + NADPH + Ammonium in the cytosol. Glutamate dehydrogenase (NADP) (EC 1.4.1.13, 1.4.1.3, 1.4.1.4), encoded by k141_697_67 or (k141_882_60 and k141_882_61). Rhea 11612, 11613; KEGG R00248; MetaNetX MNXR100086.
- 2-Oxoglutarate + L-Glutamine + H+ + NADH -> 2 L-Glutamate + NAD+ in the cytosol. Glutamate synthase  NADH2 (EC 1.4.1.14), encoded by k141_1634_9 or k141_557_1 or k141_882_60 or (k141_882_60 and k141_882_61) or (k141_138_47 and k141_200_28 and k141_882_60). Rhea 13753, 13754; KEGG R00093; MetaNetX MNXR100289.
- 2-Oxoglutarate + L-Glutamine + H+ + NADPH -> 2 L-Glutamate + NADP+ in the cytosol. Glutamate synthase (NADPH) (EC 1.4.1.13), encoded by k141_1634_9 or k141_557_1 or k141_882_60 or k141_882_61 or (k141_882_60 and k141_882_61). Rhea 15501, 15502; KEGG R00114; MetaNetX MNXR100291.